One subsystem of ModelinRefCondition_trp_L_c (bgoli/cbmpy-dev), a genome-scale metabolic model of an organism or community that the file does not name: 5 reactions.
The model file names no subsystems; reactions are grouped by the subsystem or pathway that their identifiers have in BiGG, VMH, KEGG or MetaCyc, so a group may be only a fragment of its pathway.

1. UDP-N-acetylglucosamine acyltransferase, EC 2.3.1.129
   (R)-3-Hydroxytetradecanoyl-[acyl-carrier protein] + UDP-N-acetyl-D-glucosamine <=> acyl carrier protein + UDP-3-O-(3-hydroxytetradecanoyl)-N-acetylglucosamine  (cytosol)

2. UDP-3-O-acetylglucosamine deacetylase, EC 3.5.1.108
   H2O + UDP-3-O-(3-hydroxytetradecanoyl)-N-acetylglucosamine => Acetate + UDP-3-O-(3-hydroxytetradecanoyl)-D-glucosamine  (cytosol)

3. UDP-3-O-(3-hydroxymyristoyl)glucosamine acyltransferase, EC 2.3.1.191
   (R)-3-Hydroxytetradecanoyl-[acyl-carrier protein] + UDP-3-O-(3-hydroxytetradecanoyl)-D-glucosamine => H+ + acyl carrier protein + UDP-2,3-bis(3-hydroxytetradecanoyl)glucosamine  (cytosol)

4. UDP-sugar hydrolase, EC 3.6.1.54
   H2O + UDP-2,3-bis(3-hydroxytetradecanoyl)glucosamine => 2 H+ + 2,3-Bis(3-hydroxytetradecanoyl)-beta-D-glucosaminyl 1-phosphate + UMP  (cytosol)

5. Lipid A disaccaride synthase, EC 2.4.1.182
   2,3-Bis(3-hydroxytetradecanoyl)-beta-D-glucosaminyl 1-phosphate + UDP-2,3-bis(3-hydroxytetradecanoyl)glucosamine => H+ + UDP + Lipid A Disaccharide  (cytosol)

Subsystem: Lipopolysaccharide Biosynthesis / Recycling